C5-Branched dibasic acid metabolism - Roseateles sp. L2-2
KEGG pathway rog00660
Organism: Roseateles sp. L2-2 (Prokaryotes > Bacteria > Betaproteobacteria > Roseateles)
Genes are placed on KEGG's reference pathway by orthology. The organism may not use every step.
Only part of this genome's gene assignments is listed here.
Class: Metabolism > Carbohydrate metabolism

Isoleucine biosynthesis, pyruvate => 2-oxobutanoate (module M00535, partly present):
1. Pyruvate => (R)-2-Methylmalate. Reaction R07399.
2. (R)-2-Methylmalate <=> 2-Methylmaleate. (R)-2-Methylmalate <=> 2-Methylmaleate + H2O (R03896, EC 4.2.1.35). Catalysed by 3-isopropylmalate/(R)-2-methylmalate dehydratase large subunit: leuC (ACQZ13_07150), leuC (ACQZ13_17400); 3-isopropylmalate/(R)-2-methylmalate dehydratase small subunit: leuD (ACQZ13_07145), leuD (ACQZ13_17395).
3. 2-Methylmaleate <=> D-erythro-3-Methylmalate. 2-Methylmaleate + H2O <=> D-erythro-3-Methylmalate (R03898, EC 4.2.1.35). Catalysed by 3-isopropylmalate/(R)-2-methylmalate dehydratase large subunit: leuC; 3-isopropylmalate/(R)-2-methylmalate dehydratase small subunit: leuD.
4. D-erythro-3-Methylmalate <=> 2-Oxobutanoate. 2-Oxobutanoate + CO2 + NADH + H+ <=> D-erythro-3-Methylmalate + NAD+ (R00994, EC 1.1.1.85). Catalysed by 3-isopropylmalate dehydrogenase: leuB (ACQZ13_17390).

Further reactions:
* Pyruvate => Parapyruvate. Parapyruvate <=> 2 Pyruvate (R00008, EC 4.1.3.17). Catalysed by 4-hydroxy-4-methyl-2-oxoglutarate aldolase: ligK (ACQZ13_15030).
* Pyruvate => (S)-2-Acetolactate. (S)-2-Acetolactate + CO2 <=> 2 Pyruvate (R00226, EC 2.2.1.6). Catalysed by acetolactate synthase I/III small subunit: ilvN (ACQZ13_09515).
* Itaconate <=> Itaconyl-CoA. ATP + Itaconate + CoA <=> ADP + Orthophosphate + Itaconyl-CoA (R02404, EC 6.2.1.5). Catalysed by succinyl-CoA synthetase alpha subunit: sucD (ACQZ13_28390); succinyl-CoA synthetase beta subunit: sucC (ACQZ13_28395).
